Carbohydrate Metabolism in an organism or community that the file does not name
Subsystem of SRR9275282.asm1 (Gibbons-Lab/2021_microbiome_course_data), a genome-scale metabolic model of an organism or community that the file does not name. It holds 7 reactions and 5 genes.
The model file names no subsystems; reactions are grouped by the subsystem or pathway that their identifiers have in BiGG, VMH, KEGG or MetaCyc, so a group may be only a fragment of its pathway.

reaction | equation | compartment | EC | gene rule | PMID
Acetate CoA ligase AMP-forming | Acetate + ATP => Acetyl adenylate + Diphosphate | cytosol | - | k141_190_4 | -
Acetyl adenylate CoA ligase AMP-forming | Acetyl adenylate + CoA <=> Acetyl-CoA + AMP | cytosol | - | k141_190_4 | -
Alpha-D-Glucose 1-epimerase | D-Glucose <=> Beta-D-Glucose | cytosol | - | k141_256_17 | -
ATP D-glucose 6-phosphotransferase | ATP + Beta-D-Glucose => ADP + Beta D glucose 6 phosphate + H+ | cytosol | - | k141_93_78 | -
Aldose 1-epimerase | Alpha D-glucose <=> D-Glucose | cytosol | 5.1.3.3 | k141_183_129 | -
Hexokinase (D-glucose:ATP) | ATP + D-Glucose => ADP + D-Glucose 6-phosphate + H+ | cytosol | - | k141_93_78 | -
NAD synthase (nh3) | ATP + Deamino-NAD+ + Ammonium => AMP + NAD+ + Diphosphate + H+ | cytosol | - | k141_153_235 | -

Genes: k141_190_4, k141_93_78, k141_256_17, k141_183_129, k141_153_235